Valine, leucine and isoleucine biosynthesis - Lactobacillus sp. IBH004
KEGG pathway lach00290
Organism: Lactobacillus sp. IBH004 (Prokaryotes > Bacteria > Bacilli > Lactobacillus)
The steps and any description are KEGG's general ones. This genome's genes are matched to them by orthology.
Only part of this genome's gene assignments is listed here.
Class: Metabolism > Amino acid metabolism

## Reactions
  3-Methyl-2-oxobutanoic acid => L-Valine. L-Valine + 2-Oxoglutarate <=> 3-Methyl-2-oxobutanoic acid + L-Glutamate (R01214, EC 2.6.1.42). Catalysed by branched-chain amino acid aminotransferase: LDX54_02125.
  (S)-3-Methyl-2-oxopentanoic acid => L-Isoleucine. L-Isoleucine + 2-Oxoglutarate <=> (S)-3-Methyl-2-oxopentanoic acid + L-Glutamate (R02199, EC 2.6.1.42). Catalysed by branched-chain amino acid aminotransferase: LDX54_02125.
  L-Leucine <=> 4-Methyl-2-oxopentanoate. L-Leucine + 2-Oxoglutarate <=> 4-Methyl-2-oxopentanoate + L-Glutamate (R01090, EC 2.6.1.42). Catalysed by branched-chain amino acid aminotransferase: LDX54_02125.
